Pathway: Metabolic pathways - Paenibacillus vortex (part 1 of 7)
KEGG pathway pvo01100
Organism: Paenibacillus vortex (Prokaryotes > Bacteria > Bacilli > Paenibacillus)
Derived from the reference map by orthology, which does not show that the pathway is active here.
Class: Pathway map

Fatty acid biosynthesis, elongation (module M00083, complete in this genome)
(1) Acetyl-[acyl-carrier protein] + Malonyl-[acyl-carrier protein] <=> Acetoacetyl-[acp]. Acetyl-[acyl-carrier protein] + Malonyl-[acyl-carrier protein] <=> Acetoacetyl-[acp] + CO2 + Acyl-carrier protein (R04355, EC 2.3.1.179). Catalysed by 3-oxoacyl-[acyl-carrier-protein] synthase II: PVOR_22999.
(2) Acetoacetyl-[acp] <=> (3R)-3-Hydroxybutanoyl-[acyl-carrier protein]. (3R)-3-Hydroxybutanoyl-[acyl-carrier protein] + NADP+ <=> Acetoacetyl-[acp] + NADPH + H+ (R04533, EC 1.1.1.100). Catalysed by 3-oxoacyl-[acyl-carrier protein] reductase: PVOR_16249, PVOR_18489, PVOR_22339, PVOR_23009, PVOR_26790, PVOR_29519.
(3) (3R)-3-Hydroxybutanoyl-[acyl-carrier protein] <=> But-2-enoyl-[acyl-carrier protein]. (3R)-3-Hydroxybutanoyl-[acyl-carrier protein] <=> But-2-enoyl-[acyl-carrier protein] + H2O (R04428, EC 4.2.1.59). Catalysed by 3-hydroxyacyl-[acyl-carrier-protein] dehydratase: PVOR_31924.
(4) But-2-enoyl-[acyl-carrier protein] <=> Butyryl-[acp]. Butyryl-[acp] + NAD+ <=> But-2-enoyl-[acyl-carrier protein] + NADH + H+ (R04429, EC 1.3.1.9). Catalysed by enoyl-[acyl-carrier protein] reductase / trans-2-enoyl-CoA reductase (NAD+): PVOR_26875.
(5) Butyryl-[acp] + Malonyl-[acyl-carrier protein] <=> 3-Oxohexanoyl-[acp]. Butyryl-[acp] + Malonyl-[acyl-carrier protein] <=> 3-Oxohexanoyl-[acp] + CO2 + Acyl-carrier protein (R04952, EC 2.3.1.179). Catalysed by 3-oxoacyl-[acyl-carrier-protein] synthase II: PVOR_22999.
(6) 3-Oxohexanoyl-[acp] <=> (3R)-3-Hydroxyhexanoyl-[acyl-carrier protein]. (3R)-3-Hydroxyhexanoyl-[acyl-carrier protein] + NADP+ <=> 3-Oxohexanoyl-[acp] + NADPH + H+ (R04953, EC 1.1.1.100). Catalysed by 3-oxoacyl-[acyl-carrier protein] reductase: PVOR_16249, PVOR_18489, PVOR_22339, PVOR_23009, PVOR_26790, PVOR_29519.
(7) (3R)-3-Hydroxyhexanoyl-[acyl-carrier protein] <=> trans-Hex-2-enoyl-[acp]. (3R)-3-Hydroxyhexanoyl-[acyl-carrier protein] <=> trans-Hex-2-enoyl-[acp] + H2O (R04954, EC 4.2.1.59). Catalysed by 3-hydroxyacyl-[acyl-carrier-protein] dehydratase: PVOR_31924.
(8) trans-Hex-2-enoyl-[acp] <=> Hexanoyl-[acp]. Hexanoyl-[acp] + NAD+ <=> trans-Hex-2-enoyl-[acp] + NADH + H+ (R04955, EC 1.3.1.9). Catalysed by enoyl-[acyl-carrier protein] reductase / trans-2-enoyl-CoA reductase (NAD+): PVOR_26875.
(9) Hexanoyl-[acp] + Malonyl-[acyl-carrier protein] <=> 3-Oxooctanoyl-[acp]. Hexanoyl-[acp] + Malonyl-[acyl-carrier protein] <=> 3-Oxooctanoyl-[acp] + CO2 + Acyl-carrier protein (R04957, EC 2.3.1.179). Catalysed by 3-oxoacyl-[acyl-carrier-protein] synthase II: PVOR_22999.
(10) 3-Oxooctanoyl-[acp] <=> (3R)-3-Hydroxyoctanoyl-[acyl-carrier protein]. (3R)-3-Hydroxyoctanoyl-[acyl-carrier protein] + NADP+ <=> 3-Oxooctanoyl-[acp] + NADPH + H+ (R04536, EC 1.1.1.100). Catalysed by 3-oxoacyl-[acyl-carrier protein] reductase: PVOR_16249, PVOR_18489, PVOR_22339, PVOR_23009, PVOR_26790, PVOR_29519.
(11) (3R)-3-Hydroxyoctanoyl-[acyl-carrier protein] <=> trans-Oct-2-enoyl-[acp]. (3R)-3-Hydroxyoctanoyl-[acyl-carrier protein] <=> trans-Oct-2-enoyl-[acp] + H2O (R04537, EC 4.2.1.59). Catalysed by 3-hydroxyacyl-[acyl-carrier-protein] dehydratase: PVOR_31924.
(12) trans-Oct-2-enoyl-[acp] <=> Octanoyl-[acp]. Octanoyl-[acp] + NAD+ <=> trans-Oct-2-enoyl-[acp] + NADH + H+ (R04958, EC 1.3.1.9). Catalysed by enoyl-[acyl-carrier protein] reductase / trans-2-enoyl-CoA reductase (NAD+): PVOR_26875.
(13) Octanoyl-[acp] + Malonyl-[acyl-carrier protein] <=> 3-Oxodecanoyl-[acp]. Octanoyl-[acp] + Malonyl-[acyl-carrier protein] <=> 3-Oxodecanoyl-[acp] + CO2 + Acyl-carrier protein (R04960, EC 2.3.1.179). Catalysed by 3-oxoacyl-[acyl-carrier-protein] synthase II: PVOR_22999.
(14) 3-Oxodecanoyl-[acp] <=> (3R)-3-Hydroxydecanoyl-[acyl-carrier protein]. (3R)-3-Hydroxydecanoyl-[acyl-carrier protein] + NADP+ <=> 3-Oxodecanoyl-[acp] + NADPH (R04534, EC 1.1.1.100). Catalysed by 3-oxoacyl-[acyl-carrier protein] reductase: PVOR_16249, PVOR_18489, PVOR_22339, PVOR_23009, PVOR_26790, PVOR_29519.
(15) (3R)-3-Hydroxydecanoyl-[acyl-carrier protein] <=> trans-Dec-2-enoyl-[acp]. (3R)-3-Hydroxydecanoyl-[acyl-carrier protein] <=> trans-Dec-2-enoyl-[acp] + H2O (R04535, EC 4.2.1.59). Catalysed by 3-hydroxyacyl-[acyl-carrier-protein] dehydratase: PVOR_31924.
(16) trans-Dec-2-enoyl-[acp] <=> Decanoyl-[acp]. Decanoyl-[acp] + NAD+ <=> trans-Dec-2-enoyl-[acp] + NADH + H+ (R04961, EC 1.3.1.9). Catalysed by enoyl-[acyl-carrier protein] reductase / trans-2-enoyl-CoA reductase (NAD+): PVOR_26875.
(17) Decanoyl-[acp] + Malonyl-[acyl-carrier protein] <=> 3-Oxododecanoyl-[acp]. Decanoyl-[acp] + Malonyl-[acyl-carrier protein] <=> 3-Oxododecanoyl-[acp] + CO2 + Acyl-carrier protein (R04963, EC 2.3.1.179). Catalysed by 3-oxoacyl-[acyl-carrier-protein] synthase II: PVOR_22999.
(18) 3-Oxododecanoyl-[acp] <=> (3R)-3-Hydroxydodecanoyl-[acyl-carrier protein]. (3R)-3-Hydroxydodecanoyl-[acyl-carrier protein] + NADP+ <=> 3-Oxododecanoyl-[acp] + NADPH + H+ (R04964, EC 1.1.1.100). Catalysed by 3-oxoacyl-[acyl-carrier protein] reductase: PVOR_16249, PVOR_18489, PVOR_22339, PVOR_23009, PVOR_26790, PVOR_29519.
(19) (3R)-3-Hydroxydodecanoyl-[acyl-carrier protein] <=> trans-Dodec-2-enoyl-[acp]. (3R)-3-Hydroxydodecanoyl-[acyl-carrier protein] <=> trans-Dodec-2-enoyl-[acp] + H2O (R04965, EC 4.2.1.59). Catalysed by 3-hydroxyacyl-[acyl-carrier-protein] dehydratase: PVOR_31924.
(20) trans-Dodec-2-enoyl-[acp] <=> Dodecanoyl-[acyl-carrier protein]. Dodecanoyl-[acyl-carrier protein] + NAD+ <=> trans-Dodec-2-enoyl-[acp] + NADH + H+ (R04724, EC 1.3.1.9). Catalysed by enoyl-[acyl-carrier protein] reductase / trans-2-enoyl-CoA reductase (NAD+): PVOR_26875.
(21) Dodecanoyl-[acyl-carrier protein] + Malonyl-[acyl-carrier protein] <=> 3-Oxotetradecanoyl-[acp]. Dodecanoyl-[acyl-carrier protein] + Malonyl-[acyl-carrier protein] <=> 3-Oxotetradecanoyl-[acp] + CO2 + Acyl-carrier protein (R04726, EC 2.3.1.179). Catalysed by 3-oxoacyl-[acyl-carrier-protein] synthase II: PVOR_22999.
(22) 3-Oxotetradecanoyl-[acp] <=> (3R)-3-Hydroxytetradecanoyl-[acyl-carrier protein]. (3R)-3-Hydroxytetradecanoyl-[acyl-carrier protein] + NADP+ <=> 3-Oxotetradecanoyl-[acp] + NADPH + H+ (R04566, EC 1.1.1.100). Catalysed by 3-oxoacyl-[acyl-carrier protein] reductase: PVOR_16249, PVOR_18489, PVOR_22339, PVOR_23009, PVOR_26790, PVOR_29519.
(23) (3R)-3-Hydroxytetradecanoyl-[acyl-carrier protein] <=> trans-Tetradec-2-enoyl-[acp]. (3R)-3-Hydroxytetradecanoyl-[acyl-carrier protein] <=> trans-Tetradec-2-enoyl-[acp] + H2O (R04568, EC 4.2.1.59). Catalysed by 3-hydroxyacyl-[acyl-carrier-protein] dehydratase: PVOR_31924.
(24) trans-Tetradec-2-enoyl-[acp] <=> Tetradecanoyl-[acp]. Tetradecanoyl-[acp] + NAD+ <=> trans-Tetradec-2-enoyl-[acp] + NADH + H+ (R04966, EC 1.3.1.9). Catalysed by enoyl-[acyl-carrier protein] reductase / trans-2-enoyl-CoA reductase (NAD+): PVOR_26875.
(25) Tetradecanoyl-[acp] + Malonyl-[acyl-carrier protein] <=> 3-Oxohexadecanoyl-[acp]. Tetradecanoyl-[acp] + Malonyl-[acyl-carrier protein] <=> 3-Oxohexadecanoyl-[acp] + CO2 + Acyl-carrier protein (R04968, EC 2.3.1.179). Catalysed by 3-oxoacyl-[acyl-carrier-protein] synthase II: PVOR_22999.
(26) 3-Oxohexadecanoyl-[acp] <=> (3R)-3-Hydroxypalmitoyl-[acyl-carrier protein]. (3R)-3-Hydroxypalmitoyl-[acyl-carrier protein] + NADP+ <=> 3-Oxohexadecanoyl-[acp] + NADPH + H+ (R04543, EC 1.1.1.100). Catalysed by 3-oxoacyl-[acyl-carrier protein] reductase: PVOR_16249, PVOR_18489, PVOR_22339, PVOR_23009, PVOR_26790, PVOR_29519.
(27) (3R)-3-Hydroxypalmitoyl-[acyl-carrier protein] <=> trans-Hexadec-2-enoyl-[acp]. (3R)-3-Hydroxypalmitoyl-[acyl-carrier protein] <=> trans-Hexadec-2-enoyl-[acp] + H2O (R04544, EC 4.2.1.59). Catalysed by 3-hydroxyacyl-[acyl-carrier-protein] dehydratase: PVOR_31924.
(28) trans-Hexadec-2-enoyl-[acp] <=> Hexadecanoyl-[acp]. Hexadecanoyl-[acp] + NAD+ <=> trans-Hexadec-2-enoyl-[acp] + NADH + H+ (R04969, EC 1.3.1.9). Catalysed by enoyl-[acyl-carrier protein] reductase / trans-2-enoyl-CoA reductase (NAD+): PVOR_26875.

Citrate cycle (TCA cycle, Krebs cycle) (module M00009, complete in this genome)
(1) Acetyl-CoA + Oxaloacetate <=> Citrate. Citrate + CoA <=> Acetyl-CoA + H2O + Oxaloacetate (R00351, EC 2.3.3.5). Catalysed by 2-methylcitrate synthase: PVOR_26468.
(2) Citrate <=> Isocitrate. Citrate <=> cis-Aconitate + H2O (R01325, EC 4.2.1.3). Catalysed by aconitate hydratase A / 2-methylisocitrate dehydratase: PVOR_06645. Then: Isocitrate <=> cis-Aconitate + H2O (R01900, EC 4.2.1.3). Catalysed by aconitate hydratase A / 2-methylisocitrate dehydratase: PVOR_06645. Alternatively: Citrate <=> Isocitrate (R01324, EC 4.2.1.3). Catalysed by aconitate hydratase A / 2-methylisocitrate dehydratase: PVOR_06645.
(3) Isocitrate <=> 2-Oxoglutarate. Isocitrate + NADP+ <=> Oxalosuccinate + NADPH + H+ (R01899, EC 1.1.1.42). Catalysed by isocitrate dehydrogenase: PVOR_26463. Then: Oxalosuccinate <=> 2-Oxoglutarate + CO2 (R00268, EC 1.1.1.42). Catalysed by isocitrate dehydrogenase: PVOR_26463. Alternatively: Isocitrate + NADP+ <=> 2-Oxoglutarate + CO2 + NADPH + H+ (R00267, EC 1.1.1.42). Catalysed by isocitrate dehydrogenase: PVOR_26463.
(4) 2-Oxoglutarate + Enzyme N6-(lipoyl)lysine => [Dihydrolipoyllysine-residue succinyltransferase] S-succinyldihydrolipoyllysine. 2-Oxoglutarate + Thiamin diphosphate <=> 3-Carboxy-1-hydroxypropyl-ThPP + CO2 (R00621, EC 1.2.4.2). Catalysed by 2-oxoglutarate dehydrogenase E1 component: PVOR_21874. Then: 3-Carboxy-1-hydroxypropyl-ThPP + Enzyme N6-(lipoyl)lysine <=> [Dihydrolipoyllysine-residue succinyltransferase] S-succinyldihydrolipoyllysine + Thiamin diphosphate (R03316, EC 1.2.4.2). Catalysed by 2-oxoglutarate dehydrogenase E1 component: PVOR_21874. Alternatively: 2-Oxoglutarate + Enzyme N6-(lipoyl)lysine <=> [Dihydrolipoyllysine-residue succinyltransferase] S-succinyldihydrolipoyllysine + CO2 (R01700, EC 1.2.4.2). Catalysed by 2-oxoglutarate dehydrogenase E1 component: PVOR_21874.
(5) [Dihydrolipoyllysine-residue succinyltransferase] S-succinyldihydrolipoyllysine => Succinyl-CoA + Enzyme N6-(dihydrolipoyl)lysine. Succinyl-CoA + Enzyme N6-(dihydrolipoyl)lysine <=> CoA + [Dihydrolipoyllysine-residue succinyltransferase] S-succinyldihydrolipoyllysine (R02570, EC 2.3.1.61). Catalysed by 2-oxoglutarate dehydrogenase E2 component (dihydrolipoamide succinyltransferase): PVOR_21869.
(6) Enzyme N6-(dihydrolipoyl)lysine <=> Enzyme N6-(lipoyl)lysine. Enzyme N6-(dihydrolipoyl)lysine + NAD+ <=> Enzyme N6-(lipoyl)lysine + NADH + H+ (R07618, EC 1.8.1.4). Catalysed by dihydrolipoyl dehydrogenase: PVOR_13139, PVOR_14609.
(7) Succinyl-CoA <=> Succinate. ATP + Succinate + CoA <=> ADP + Orthophosphate + Succinyl-CoA (R00405, EC 6.2.1.5). Catalysed by succinyl-CoA synthetase alpha subunit: PVOR_22819; succinyl-CoA synthetase beta subunit: PVOR_22824.
(8) Succinate <=> Fumarate. Quinone + Succinate <=> Hydroquinone + Fumarate (R02164, EC 1.3.5.1). Catalysed by succinate dehydrogenase flavoprotein subunit: sdhA (PVOR_29369); succinate dehydrogenase iron-sulfur subunit: sdhB (PVOR_29364); succinate dehydrogenase cytochrome b subunit: PVOR_29374.
(9) Fumarate <=> (S)-Malate. (S)-Malate <=> Fumarate + H2O (R01082, EC 4.2.1.2). Catalysed by fumarate hydratase, class II: fumC (PVOR_00295).
(10) (S)-Malate <=> Oxaloacetate. (S)-Malate + NAD+ <=> Oxaloacetate + NADH + H+ (R00342, EC 1.1.1.37). Catalysed by malate dehydrogenase: PVOR_26458. Alternatively: (S)-Malate + Quinone <=> Oxaloacetate + Hydroquinone (R00361, EC 1.1.5.4). Catalysed by malate dehydrogenase (quinone): PVOR_01305.

De novo purine biosynthesis, PRPP + glutamine => IMP (module M00048, complete in this genome)
(1) 5-Phospho-alpha-D-ribose 1-diphosphate + L-Glutamine <=> 5-Phosphoribosylamine. 5-Phosphoribosylamine + Diphosphate + L-Glutamate <=> L-Glutamine + 5-Phospho-alpha-D-ribose 1-diphosphate + H2O (R01072, EC 2.4.2.14). Catalysed by amidophosphoribosyltransferase: PVOR_07020.
(2) 5-Phosphoribosylamine <=> 5'-Phosphoribosylglycinamide. ATP + 5-Phosphoribosylamine + Glycine <=> ADP + Orthophosphate + 5'-Phosphoribosylglycinamide (R04144, EC 6.3.4.13). Catalysed by phosphoribosylamine---glycine ligase: PVOR_07045.
(3) 5'-Phosphoribosylglycinamide <=> 5'-Phosphoribosyl-N-formylglycinamide. 10-Formyltetrahydrofolate + 5'-Phosphoribosylglycinamide <=> Tetrahydrofolate + 5'-Phosphoribosyl-N-formylglycinamide (R04325, EC 2.1.2.2). Catalysed by phosphoribosylglycinamide formyltransferase 1: PVOR_07030. Alternatively: Formate + ATP + 5'-Phosphoribosylglycinamide <=> ADP + Orthophosphate + 5'-Phosphoribosyl-N-formylglycinamide (R06974, EC 6.3.1.21). Catalysed by phosphoribosylglycinamide formyltransferase 2: purT (PVOR_18614).
(4) 5'-Phosphoribosyl-N-formylglycinamide <=> 2-(Formamido)-N1-(5'-phosphoribosyl)acetamidine. ATP + 5'-Phosphoribosyl-N-formylglycinamide + L-Glutamine + H2O <=> ADP + Orthophosphate + 2-(Formamido)-N1-(5'-phosphoribosyl)acetamidine + L-Glutamate (R04463, EC 6.3.5.3). Catalysed by phosphoribosylformylglycinamidine synthase subunit PurS: PVOR_07005; phosphoribosylformylglycinamidine synthase subunit PurQ / glutaminase: PVOR_07010; phosphoribosylformylglycinamidine synthase subunit PurL: PVOR_07015.
(5) 2-(Formamido)-N1-(5'-phosphoribosyl)acetamidine <=> Aminoimidazole ribotide. ATP + 2-(Formamido)-N1-(5'-phosphoribosyl)acetamidine <=> ADP + Orthophosphate + Aminoimidazole ribotide (R04208, EC 6.3.3.1). Catalysed by phosphoribosylformylglycinamidine cyclo-ligase: PVOR_07025.
(6) Aminoimidazole ribotide <=> 5-Carboxyamino-1-(5-phospho-D-ribosyl)imidazole. ATP + Aminoimidazole ribotide + HCO3- <=> ADP + Orthophosphate + 5-Carboxyamino-1-(5-phospho-D-ribosyl)imidazole (R07404, EC 6.3.4.18). Catalysed by 5-(carboxyamino)imidazole ribonucleotide synthase: PVOR_06990.
(7) 5-Carboxyamino-1-(5-phospho-D-ribosyl)imidazole <=> 1-(5-Phospho-D-ribosyl)-5-amino-4-imidazolecarboxylate (R07405, EC 5.4.99.18). Catalysed by 5-(carboxyamino)imidazole ribonucleotide mutase: PVOR_06985.
(8) 1-(5-Phospho-D-ribosyl)-5-amino-4-imidazolecarboxylate <=> 1-(5'-Phosphoribosyl)-5-amino-4-(N-succinocarboxamide)-imidazole. ATP + 1-(5-Phospho-D-ribosyl)-5-amino-4-imidazolecarboxylate + L-Aspartate <=> ADP + Orthophosphate + 1-(5'-Phosphoribosyl)-5-amino-4-(N-succinocarboxamide)-imidazole (R04591, EC 6.3.2.6). Catalysed by phosphoribosylaminoimidazole-succinocarboxamide synthase: PVOR_07000.
(9) 1-(5'-Phosphoribosyl)-5-amino-4-(N-succinocarboxamide)-imidazole <=> 1-(5'-Phosphoribosyl)-5-amino-4-imidazolecarboxamide. 1-(5'-Phosphoribosyl)-5-amino-4-(N-succinocarboxamide)-imidazole <=> Fumarate + 1-(5'-Phosphoribosyl)-5-amino-4-imidazolecarboxamide (R04559, EC 4.3.2.2). Catalysed by adenylosuccinate lyase: PVOR_06995.
(10) 1-(5'-Phosphoribosyl)-5-amino-4-imidazolecarboxamide <=> 1-(5'-Phosphoribosyl)-5-formamido-4-imidazolecarboxamide. 10-Formyltetrahydrofolate + 1-(5'-Phosphoribosyl)-5-amino-4-imidazolecarboxamide <=> Tetrahydrofolate + 1-(5'-Phosphoribosyl)-5-formamido-4-imidazolecarboxamide (R04560, EC 2.1.2.3). Catalysed by phosphoribosylaminoimidazolecarboxamide formyltransferase / IMP cyclohydrolase: PVOR_07035.
(11) 1-(5'-Phosphoribosyl)-5-formamido-4-imidazolecarboxamide <=> IMP. IMP + H2O <=> 1-(5'-Phosphoribosyl)-5-formamido-4-imidazolecarboxamide (R01127, EC 3.5.4.10). Catalysed by phosphoribosylaminoimidazolecarboxamide formyltransferase / IMP cyclohydrolase: PVOR_07035.

Valine/isoleucine biosynthesis, pyruvate => valine / 2-oxobutanoate => isoleucine (module M00019, complete in this genome)
(1) Pyruvate <=> (S)-2-Acetolactate. (S)-2-Acetolactate + CO2 <=> 2 Pyruvate (R00226, EC 2.2.1.6). Catalysed by acetolactate synthase I/II/III large subunit: PVOR_27625; acetolactate synthase I/III small subunit: PVOR_27620.
(2) (S)-2-Acetolactate <=> 3-Hydroxy-3-methyl-2-oxobutanoic acid (R05071, EC 1.1.1.86). Catalysed by ketol-acid reductoisomerase: PVOR_27615.
(3) 3-Hydroxy-3-methyl-2-oxobutanoic acid => (R)-2,3-Dihydroxy-3-methylbutanoate. (R)-2,3-Dihydroxy-3-methylbutanoate + NADP+ <=> 3-Hydroxy-3-methyl-2-oxobutanoic acid + NADPH + H+ (R04440, EC 1.1.1.86). Catalysed by ketol-acid reductoisomerase: PVOR_27615.
Alternative to steps 2-3: (S)-2-Acetolactate => (R)-2,3-Dihydroxy-3-methylbutanoate. (R)-2,3-Dihydroxy-3-methylbutanoate + NADP+ <=> (S)-2-Acetolactate + NADPH + H+ (R04439, EC 1.1.1.86). Catalysed by ketol-acid reductoisomerase: PVOR_27615.
(4) (R)-2,3-Dihydroxy-3-methylbutanoate <=> 3-Methyl-2-oxobutanoic acid. (R)-2,3-Dihydroxy-3-methylbutanoate <=> 3-Methyl-2-oxobutanoic acid + H2O (R04441, EC 4.2.1.9). Catalysed by dihydroxy-acid dehydratase: PVOR_10199.
(5) 3-Methyl-2-oxobutanoic acid <=> L-Valine. L-Valine + 2-Oxoglutarate <=> 3-Methyl-2-oxobutanoic acid + L-Glutamate (R01214, EC 2.6.1.42). Catalysed by branched-chain amino acid aminotransferase: PVOR_00770, PVOR_09904.
(6) New starting compound: 2-Oxobutanoate <=> (S)-2-Aceto-2-hydroxybutanoate. Pyruvate + 2-Oxobutanoate <=> (S)-2-Aceto-2-hydroxybutanoate + CO2 (R08648, EC 2.2.1.6). Catalysed by acetolactate synthase I/II/III large subunit: PVOR_27625; acetolactate synthase I/III small subunit: PVOR_27620.
(7) (S)-2-Aceto-2-hydroxybutanoate <=> (R)-3-Hydroxy-3-methyl-2-oxopentanoate (R05069, EC 1.1.1.86). Catalysed by ketol-acid reductoisomerase: PVOR_27615.
(8) (R)-3-Hydroxy-3-methyl-2-oxopentanoate => (R)-2,3-Dihydroxy-3-methylpentanoate. (R)-2,3-Dihydroxy-3-methylpentanoate + NADP+ <=> (R)-3-Hydroxy-3-methyl-2-oxopentanoate + NADPH + H+ (R05068, EC 1.1.1.86). Catalysed by ketol-acid reductoisomerase: PVOR_27615.
(9) (R)-2,3-Dihydroxy-3-methylpentanoate <=> (S)-3-Methyl-2-oxopentanoic acid. (R)-2,3-Dihydroxy-3-methylpentanoate <=> (S)-3-Methyl-2-oxopentanoic acid + H2O (R05070, EC 4.2.1.9). Catalysed by dihydroxy-acid dehydratase: PVOR_10199.
(10) (S)-3-Methyl-2-oxopentanoic acid <=> L-Isoleucine. L-Isoleucine + 2-Oxoglutarate <=> (S)-3-Methyl-2-oxopentanoic acid + L-Glutamate (R02199, EC 2.6.1.42). Catalysed by branched-chain amino acid aminotransferase: PVOR_00770, PVOR_09904.

Glycolysis (Embden-Meyerhof pathway), glucose => pyruvate (module M00001, complete in this genome)
(1) alpha-D-Glucose <=> alpha-D-Glucose 6-phosphate. ATP + alpha-D-Glucose <=> ADP + alpha-D-Glucose 6-phosphate (R01786, EC 2.7.1.2). Catalysed by glucokinase: PVOR_03120, PVOR_09070, PVOR_21119.
(2) alpha-D-Glucose 6-phosphate <=> D-Fructose 6-phosphate (R13199, EC 5.3.1.9). Catalysed by glucose-6-phosphate isomerase: PVOR_28014.
(3) D-Fructose 6-phosphate <=> D-Fructose 1,6-bisphosphate. ATP + D-Fructose 6-phosphate <=> ADP + D-Fructose 1,6-bisphosphate (R00756, EC 2.7.1.11). Catalysed by 6-phosphofructokinase 1: PVOR_24779.
(4) D-Fructose 1,6-bisphosphate <=> Glycerone phosphate + D-Glyceraldehyde 3-phosphate (R01068, EC 4.1.2.13). Catalysed by fructose-bisphosphate aldolase, class II: PVOR_02761.
(5) Glycerone phosphate <=> D-Glyceraldehyde 3-phosphate. D-Glyceraldehyde 3-phosphate <=> Glycerone phosphate (R01015, EC 5.3.1.1). Catalysed by triosephosphate isomerase (TIM): PVOR_03235.
(6) D-Glyceraldehyde 3-phosphate <=> 3-Phospho-D-glyceroyl phosphate. D-Glyceraldehyde 3-phosphate + Orthophosphate + NAD+ <=> 3-Phospho-D-glyceroyl phosphate + NADH + H+ (R01061, EC 1.2.1.12, 1.2.1.59). Catalysed by glyceraldehyde 3-phosphate dehydrogenase (phosphorylating): PVOR_03225; glyceraldehyde-3-phosphate dehydrogenase (NAD(P)+) (phosphorylating): PVOR_26103. Alternatively: D-Glyceraldehyde 3-phosphate + Orthophosphate + NADP+ <=> 3-Phospho-D-glyceroyl phosphate + NADPH + H+ (R01063, EC 1.2.1.59). Catalysed by glyceraldehyde-3-phosphate dehydrogenase (NAD(P)+) (phosphorylating): PVOR_26103.
(7) 3-Phospho-D-glyceroyl phosphate <=> 3-Phospho-D-glycerate. ATP + 3-Phospho-D-glycerate <=> ADP + 3-Phospho-D-glyceroyl phosphate (R01512, EC 2.7.2.3). Catalysed by phosphoglycerate kinase: PVOR_03230.
(8) 3-Phospho-D-glycerate <=> 2-Phospho-D-glycerate. 2-Phospho-D-glycerate <=> 3-Phospho-D-glycerate (R01518, EC 5.4.2.11, 5.4.2.12). Catalysed by 2,3-bisphosphoglycerate-dependent phosphoglycerate mutase: PVOR_07695, PVOR_19699, PVOR_23434; 2,3-bisphosphoglycerate-independent phosphoglycerate mutase: PVOR_03240.
(9) 2-Phospho-D-glycerate <=> Phosphoenolpyruvate. 2-Phospho-D-glycerate <=> Phosphoenolpyruvate + H2O (R00658, EC 4.2.1.11). Catalysed by enolase 1/2/3: PVOR_03245.
(10) Phosphoenolpyruvate <=> Pyruvate. ATP + Pyruvate <=> ADP + Phosphoenolpyruvate (R00200, EC 2.7.1.40). Catalysed by pyruvate kinase: PVOR_07795, PVOR_26493.

Methionine biosynthesis, aspartate => homoserine => methionine (module M00017, complete in this genome)
(1) L-Aspartate <=> 4-Phospho-L-aspartate. ATP + L-Aspartate <=> ADP + 4-Phospho-L-aspartate (R00480, EC 2.7.2.4). Catalysed by aspartate kinase: PVOR_12940, PVOR_22419.
(2) 4-Phospho-L-aspartate <=> L-Aspartate 4-semialdehyde. L-Aspartate 4-semialdehyde + Orthophosphate + NADP+ <=> 4-Phospho-L-aspartate + NADPH + H+ (R02291, EC 1.2.1.11). Catalysed by aspartate-semialdehyde dehydrogenase: PVOR_16154.
(3) L-Aspartate 4-semialdehyde <=> L-Homoserine. L-Homoserine + NAD+ <=> L-Aspartate 4-semialdehyde + NADH + H+ (R01773, EC 1.1.1.3). Catalysed by homoserine dehydrogenase: PVOR_09884. Alternatively: L-Homoserine + NADP+ <=> L-Aspartate 4-semialdehyde + NADPH + H+ (R01775, EC 1.1.1.3). Catalysed by homoserine dehydrogenase: PVOR_09884.
(4) L-Homoserine <=> O-Succinyl-L-homoserine. Succinyl-CoA + L-Homoserine <=> CoA + O-Succinyl-L-homoserine (R01777, EC 2.3.1.46). Catalysed by homoserine O-acetyltransferase/O-succinyltransferase: PVOR_17539; homoserine O-succinyltransferase/O-acetyltransferase: PVOR_27385.
(5) O-Succinyl-L-homoserine <=> L-Cystathionine. O-Succinyl-L-homoserine + L-Cysteine <=> L-Cystathionine + Succinate (R03260, EC 2.5.1.48). Catalysed by cystathionine gamma-synthase: PVOR_27380.
(6) From the product of step 3: L-Homoserine <=> O-Phospho-L-homoserine. ATP + L-Homoserine <=> ADP + O-Phospho-L-homoserine (R01771, EC 2.7.1.39). Catalysed by homoserine kinase: PVOR_09894.
(7) O-Phospho-L-homoserine <=> L-Cystathionine. Reaction R13363. No gene is listed for this step.
(8) L-Cystathionine <=> L-Homocysteine. L-Cystathionine + H2O <=> L-Homocysteine + Ammonia + Pyruvate (R01286, EC 4.4.1.13). Catalysed by cysteine-S-conjugate beta-lyase: PVOR_27375; cysteine-S-conjugate beta-lyase: PVOR_09100.
(9) L-Homocysteine <=> L-Methionine. 5-Methyltetrahydrofolate + L-Homocysteine <=> Tetrahydrofolate + L-Methionine (R00946, EC 2.1.1.13). Catalysed by 5-methyltetrahydrofolate--homocysteine methyltransferase: PVOR_14444; methionine synthase / methylenetetrahydrofolate reductase (NADH): PVOR_12145. Alternatively: 5-Methyltetrahydropteroyltri-L-glutamate + L-Homocysteine <=> Tetrahydropteroyltri-L-glutamate + L-Methionine (R04405, EC 2.1.1.14). Catalysed by 5-methyltetrahydropteroyltriglutamate--homocysteine methyltransferase: PVOR_15814, PVOR_18534.

Cobalamin biosynthesis, cobyrinate a,c-diamide => cobalamin (module M00122, complete in this genome)
(1) Cob(II)yrinate a,c diamide <=> Adenosyl cobyrinate a,c diamide. 2 ATP + 2 Cob(II)yrinate a,c diamide + [Reduced NADPH---hemoprotein reductase] <=> 2 Triphosphate + 2 Adenosyl cobyrinate a,c diamide + [Oxidized NADPH---hemoprotein reductase] (R12184, EC 2.5.1.17). Catalysed by cob(I)alamin adenosyltransferase: PVOR_27445.
(2) Adenosyl cobyrinate a,c diamide <=> Adenosyl cobyrinate hexaamide. Adenosyl cobyrinate a,c diamide + 4 L-Glutamine + 4 ATP + 4 H2O <=> Adenosyl cobyrinate hexaamide + 4 L-Glutamate + 4 Orthophosphate + 4 ADP (R05225, EC 6.3.5.10). Catalysed by adenosylcobyric acid synthase: PVOR_12565.
(3) Adenosyl cobyrinate hexaamide <=> Adenosyl cobinamide. ATP + Adenosyl cobyrinate hexaamide + (R)-1-Aminopropan-2-ol <=> ADP + Orthophosphate + Adenosyl cobinamide (R07302, EC 6.3.1.10). Catalysed by adenosylcobinamide-phosphate synthase: PVOR_27909.
(4) Adenosyl cobinamide <=> Adenosyl cobinamide phosphate. Adenosyl cobinamide + ATP <=> Adenosyl cobinamide phosphate + ADP (R05221, EC 2.7.1.156). Catalysed by adenosylcobinamide kinase / adenosylcobinamide-phosphate guanylyltransferase: PVOR_27874. Alternatively: Adenosyl cobinamide + GTP <=> Adenosyl cobinamide phosphate + GDP (R06558, EC 2.7.1.156). Catalysed by adenosylcobinamide kinase / adenosylcobinamide-phosphate guanylyltransferase: PVOR_27874.
Alternative to steps 3-4: Adenosyl cobyrinate hexaamide <=> Adenosyl cobinamide phosphate. Adenosyl cobyrinate hexaamide + D-1-Aminopropan-2-ol O-phosphate + ATP <=> Adenosyl cobinamide phosphate + ADP + Orthophosphate (R06529, EC 6.3.1.10). Catalysed by adenosylcobinamide-phosphate synthase: PVOR_27909.
(5) Adenosyl cobinamide phosphate <=> Adenosine-GDP-cobinamide. Adenosyl cobinamide phosphate + GTP <=> Adenosine-GDP-cobinamide + Diphosphate (R05222, EC 2.7.7.62). Catalysed by adenosylcobinamide kinase / adenosylcobinamide-phosphate guanylyltransferase: PVOR_27874.
(6) New starting compound: Dimethylbenzimidazole <=> N1-(5-Phospho-alpha-D-ribosyl)-5,6-dimethylbenzimidazole. Nicotinate D-ribonucleotide + Dimethylbenzimidazole <=> Nicotinate + N1-(5-Phospho-alpha-D-ribosyl)-5,6-dimethylbenzimidazole + H+ (R04148, EC 2.4.2.21). Catalysed by nicotinate-nucleotide--dimethylbenzimidazole phosphoribosyltransferase: PVOR_27879.
(7) N1-(5-Phospho-alpha-D-ribosyl)-5,6-dimethylbenzimidazole <=> alpha-Ribazole. N1-(5-Phospho-alpha-D-ribosyl)-5,6-dimethylbenzimidazole + H2O <=> alpha-Ribazole + Orthophosphate (R04594, EC 3.1.3.73). Catalysed by alpha-ribazole phosphatase: PVOR_27904.
(8) Adenosine-GDP-cobinamide + alpha-Ribazole <=> Cobamide coenzyme. Cobamide coenzyme + GMP <=> Adenosine-GDP-cobinamide + alpha-Ribazole (R05223, EC 2.7.8.26). Catalysed by adenosylcobinamide-GDP ribazoletransferase: PVOR_27869.

Riboflavin biosynthesis, plants and bacteria, GTP => riboflavin/FMN/FAD (module M00125, complete in this genome)
(1) GTP <=> 2,5-Diamino-6-(5-phospho-D-ribosylamino)pyrimidin-4(3H)-one. GTP + 4 H2O <=> Formate + 2,5-Diamino-6-(5-phospho-D-ribosylamino)pyrimidin-4(3H)-one + 2 Orthophosphate (R00425, EC 3.5.4.25). Catalysed by 3,4-dihydroxy 2-butanone 4-phosphate synthase / GTP cyclohydrolase II: PVOR_13279.
(2) 2,5-Diamino-6-(5-phospho-D-ribosylamino)pyrimidin-4(3H)-one <=> 5-Amino-6-(5'-phosphoribosylamino)uracil. 2,5-Diamino-6-(5-phospho-D-ribosylamino)pyrimidin-4(3H)-one + H2O <=> 5-Amino-6-(5'-phosphoribosylamino)uracil + Ammonia (R03459, EC 3.5.4.26). Catalysed by diaminohydroxyphosphoribosylaminopyrimidine deaminase / 5-amino-6-(5-phosphoribosylamino)uracil reductase: PVOR_13269.
(3) 5-Amino-6-(5'-phosphoribosylamino)uracil <=> 5-Amino-6-(5'-phospho-D-ribitylamino)uracil. 5-Amino-6-(5'-phospho-D-ribitylamino)uracil + NADP+ <=> 5-Amino-6-(5'-phosphoribosylamino)uracil + NADPH + H+ (R03458, EC 1.1.1.193). Catalysed by diaminohydroxyphosphoribosylaminopyrimidine deaminase / 5-amino-6-(5-phosphoribosylamino)uracil reductase: PVOR_13269.
(4) 5-Amino-6-(5'-phospho-D-ribitylamino)uracil <=> 5-Amino-6-(1-D-ribitylamino)uracil. 5-Amino-6-(5'-phospho-D-ribitylamino)uracil + H2O <=> 5-Amino-6-(1-D-ribitylamino)uracil + Orthophosphate (R07280, EC 3.1.3.104). Catalysed by 5-amino-6-(5-phospho-D-ribitylamino)uracil phosphatase: PVOR_23854.
(5) New starting compound: D-Ribulose 5-phosphate <=> L-3,4-Dihydroxybutan-2-one 4-phosphate. D-Ribulose 5-phosphate <=> L-3,4-Dihydroxybutan-2-one 4-phosphate + Formate (R07281, EC 4.1.99.12). Catalysed by 3,4-dihydroxy 2-butanone 4-phosphate synthase / GTP cyclohydrolase II: PVOR_13279.
(6) 5-Amino-6-(1-D-ribitylamino)uracil + L-3,4-Dihydroxybutan-2-one 4-phosphate <=> 6,7-Dimethyl-8-(D-ribityl)lumazine. 5-Amino-6-(1-D-ribitylamino)uracil + L-3,4-Dihydroxybutan-2-one 4-phosphate <=> 6,7-Dimethyl-8-(D-ribityl)lumazine + 2 H2O + Orthophosphate (R04457, EC 2.5.1.78). Catalysed by 6,7-dimethyl-8-ribityllumazine synthase: PVOR_13284.
(7) 6,7-Dimethyl-8-(D-ribityl)lumazine <=> Riboflavin. 2 6,7-Dimethyl-8-(D-ribityl)lumazine <=> Riboflavin + 5-Amino-6-(1-D-ribitylamino)uracil (R00066, EC 2.5.1.9). Catalysed by riboflavin synthase: PVOR_13274.
(8) Riboflavin <=> FMN. ATP + Riboflavin <=> ADP + FMN (R00549, EC 2.7.1.26). Catalysed by riboflavin kinase / FMN adenylyltransferase: PVOR_22479.
(9) FMN <=> FAD. ATP + FMN <=> Diphosphate + FAD (R00161, EC 2.7.7.2). Catalysed by riboflavin kinase / FMN adenylyltransferase: PVOR_22479.

Gluconeogenesis, oxaloacetate => fructose-6P (module M00003, complete in this genome)
(1) Oxaloacetate <=> Phosphoenolpyruvate. ATP + Oxaloacetate <=> ADP + Phosphoenolpyruvate + CO2 (R00341, EC 4.1.1.49). Catalysed by phosphoenolpyruvate carboxykinase (ATP): PVOR_26093.
(2) Phosphoenolpyruvate <=> 2-Phospho-D-glycerate. Reaction R00658 (PVOR_03245), as in step 9 of module M00001.
(3) 2-Phospho-D-glycerate <=> 3-Phospho-D-glycerate. Reaction R01518 (PVOR_07695, PVOR_19699, PVOR_23434, PVOR_03240), as in step 8 of module M00001.
(4) 3-Phospho-D-glycerate <=> 3-Phospho-D-glyceroyl phosphate. Reaction R01512 (PVOR_03230), as in step 7 of module M00001.
(5) 3-Phospho-D-glyceroyl phosphate <=> D-Glyceraldehyde 3-phosphate. Reaction R01061 (PVOR_03225, PVOR_26103), as in step 6 of module M00001. Alternatively: Reaction R01063 (PVOR_26103), as in step 6 of module M00001.
(6) D-Glyceraldehyde 3-phosphate <=> Glycerone phosphate. Reaction R01015 (PVOR_03235), as in step 5 of module M00001.
(7) Glycerone phosphate + D-Glyceraldehyde 3-phosphate <=> D-Fructose 1,6-bisphosphate. Reaction R01068 (PVOR_02761), as in step 4 of module M00001.
(8) D-Fructose 1,6-bisphosphate <=> D-Fructose 6-phosphate. D-Fructose 1,6-bisphosphate + H2O <=> D-Fructose 6-phosphate + Orthophosphate (R00762, EC 3.1.3.11). Catalysed by fructose-1,6-bisphosphatase II: glpX (PVOR_27130).

Heme biosynthesis, bacteria, glutamyl-tRNA => coproporphyrin III => heme (module M00926, complete in this genome)
(1) L-Glutamyl-tRNA(Glu) <=> (S)-4-Amino-5-oxopentanoate. L-Glutamyl-tRNA(Glu) + NADPH + H+ <=> (S)-4-Amino-5-oxopentanoate + tRNA(Glu) + NADP+ (R04109, EC 1.2.1.70). Catalysed by glutamyl-tRNA reductase: PVOR_09675.
(2) (S)-4-Amino-5-oxopentanoate <=> 5-Aminolevulinate. 5-Aminolevulinate <=> (S)-4-Amino-5-oxopentanoate (R02272, EC 5.4.3.8). Catalysed by glutamate-1-semialdehyde 2,1-aminomutase: PVOR_06730, PVOR_09705.
(3) 5-Aminolevulinate <=> Porphobilinogen. 2 5-Aminolevulinate <=> Porphobilinogen + 2 H2O (R00036, EC 4.2.1.24). Catalysed by porphobilinogen synthase: PVOR_09700.
(4) Porphobilinogen <=> Hydroxymethylbilane. 4 Porphobilinogen + H2O <=> Hydroxymethylbilane + 4 Ammonia (R00084, EC 2.5.1.61). Catalysed by hydroxymethylbilane synthase: PVOR_09690.
(5) Hydroxymethylbilane <=> Uroporphyrinogen III. Hydroxymethylbilane <=> Uroporphyrinogen III + H2O (R03165, EC 4.2.1.75). Catalysed by uroporphyrinogen III methyltransferase / synthase: PVOR_09695.
(6) Uroporphyrinogen III <=> Coproporphyrinogen III. Uroporphyrinogen III <=> Coproporphyrinogen III + 4 CO2 (R03197, EC 4.1.1.37). Catalysed by uroporphyrinogen decarboxylase: PVOR_24859.
(7) Coproporphyrinogen III <=> Coproporphyrin III. Coproporphyrinogen III + 3 Oxygen <=> Coproporphyrin III + 3 Hydrogen peroxide (R04178, EC 1.3.3.15). Catalysed by protoporphyrinogen/coproporphyrinogen III oxidase: PVOR_20664.
